One subsystem of 1316254.3 (emmamglass/Bacterial_Pathogens_GENRE_Database), a genome-scale metabolic model of Veillonella parvula HSIVP1: 8 reactions and 6 genes.
The model file names no subsystems; reactions are grouped by the subsystem or pathway that their identifiers have in BiGG, VMH, KEGG or MetaCyc, so a group may be only a fragment of its pathway.
Identifiers like ctc:CTC_01387 are KEGG genes, often of other species, which seem to stand in for this genome's matching genes.

1. Butanoyl-CoA:oxygen 2-oxidoreductase, EC 1.3.3.6, 1.3.8.1, 1.3.99.-
   FAD + Butyryl-CoA <=> Crotonyl-CoA + FADH2  (cytosol)
   Genes: ctc:CTC_01387 or dalk:DSCA_58830

2. Probable Enoyl-Coa Hydratase/Isomerase, EC 4.2.1.-, 4.2.1.17, 4.2.1.55
   H2O + Crotonyl-CoA <=> (S)-3-Hydroxybutyryl-CoA  (cytosol)
   Genes: pir:VN12_13235

3. Acetyl-Coa C-Acyltransferase, Putative / 3-Ketoacyl-Coa Thiolase, Putative, EC 2.3.1.9
   2 Acetyl-CoA <=> Acetoacetyl-CoA + CoA  (cytosol)
   Genes: vpr:Vpar_0651

4. Lauroyl-CoA:(acceptor) 2,3-oxidoreductase, EC 1.3.3.6, 1.3.99.-, 1.3.99.13
   (2E)-Dodecenoyl-CoA + FADH2 => Lauroyl-CoA + FAD  (cytosol)
   Genes: dalk:DSCA_58830

5. Octanoyl-CoA:oxygen 2-oxidoreductase, EC 1.3.3.6, 1.3.99.-, 1.3.99.13
   (2E)-Octenoyl-CoA + FADH2 => Octanoyl-CoA + FAD  (cytosol)
   Genes: dalk:DSCA_58830

6. Decanoyl-CoA:(acceptor) 2,3-oxidoreductase, EC 1.3.3.6, 1.3.99.-, 1.3.99.13
   (2E)-Decenoyl-CoA + FADH2 => Decanoyl-CoA + FAD  (cytosol)
   Genes: dalk:DSCA_58830

7. primary_alcohol:NAD+ oxidoreductase, EC 1.1.1.1, 1.1.1.71
   1-Alcohol + NAD <=> NADH + H+ + RCHO  (cytosol)
   Genes: toc:Toce_0214

8. Aldehyde:NAD+ oxidoreductase, EC 1.2.1.3, 1.2.1.5
   RCHO + H2O + NAD <=> Fatty acid + NADH + 2 H+  (cytosol)
   Genes: vpr:Vpar_1382

Genes: ctc:CTC_01387, dalk:DSCA_58830, vpr:Vpar_1382, pir:VN12_13235, vpr:Vpar_0651, toc:Toce_0214

Subsystem: Fatty Acid Degradation